Methionine Metabolism in Limosilactobacillus reuteri
Subsystem of Lreu_draft_3 (Lactobacillus_reuteri_MM41A_GEM), a genome-scale metabolic model of Limosilactobacillus reuteri. It holds 17 reactions and 21 genes.
The model file names no subsystems; reactions are grouped by the subsystem or pathway that their identifiers have in BiGG, VMH, KEGG or MetaCyc, so a group may be only a fragment of its pathway.

reaction | equation | compartment | EC | gene rule | PMID
Methionine transaminase | 4-Methylthio-2-oxobutanoate + L-Glutamate ⇌ 2-Oxoglutarate + H+ + L-Methionine | cytosol | 2.6.1.5, 2.6.1.57 | MBLCLPDI_00832 | -
Methionine adenosyltransferase | ATP + H2O + L-Methionine → S-Adenosyl-L-methionine + Phosphate + Diphosphate | cytosol | 2.5.1.6 | MBLCLPDI_01433 | -
Homocysteine S-methyltransferase | S-Adenosyl-L-methionine + L-Homocysteine → S-Adenosyl-L-homocysteine + H+ + L-Methionine | cytosol | 2.1.1.-, 2.1.1.10 | (MBLCLPDI_00667) or (MBLCLPDI_01170) | -
S-adenosylhomocysteine nucleosidase | S-Adenosyl-L-homocysteine + H2O → Adenine + S-Ribosyl-L-homocysteine | cytosol | 3.2.2.9 | MBLCLPDI_00684 | -
S-ribosylhomocysteine cleavage enzyme | S-Ribosyl-L-homocysteine → 4,5-dihydroxy-2,3-pentanedione + L-Homocysteine | cytosol | 4.4.1.21 | MBLCLPDI_01744 | -
O-Acetyl-L-homoserine acetate-lyase (adding methanethiol) | O Acetyl L homoserine + Hydrogen sulfide ⇌ Acetate + H+ + L-Homocysteine | cytosol | 2.5.1.49 | MBLCLPDI_02039 | -
Cystathionine beta synthase | L-Homocysteine + L-Serine → L-Cystathionine + H2O | cytosol | 4.2.1.22 | MBLCLPDI_01711 | -
Cystathionine g lyase | L-Cystathionine + H2O → 2-Oxobutanoate + L-Cysteine + Ammonium | cytosol | 4.4.1.1 | lp_3517_missing or MBLCLPDI_00320 | -
O-succinylhomoserine lyase (L-cysteine) | L-Cysteine + O-Succinyl-L-homoserine → L-Cystathionine + H+ + Succinate | cytosol | 2.5.1.48 | MBLCLPDI_00320 | -
Cystathionine b-lyase | L-Cystathionine + H2O → L-Homocysteine + Ammonium + Pyruvate | cytosol | 4.4.1.8 | ((MBLCLPDI_00320) or (b3008_missing or MBLCLPDI_02078)) or (MBLCLPDI_00320 or lp_3517_missing) | -
Homocysteine Methyltransferase | L-Homocysteine + S-Methyl-L-methionine → H+ + 2 L-Methionine | cytosol | 2.1.1.10 | MBLCLPDI_01170 | -
Methionine g lyase | H2O + L-Methionine → 2-Oxobutanoate + Methanethiol + Ammonium | cytosol | 4.4.1.11 | MBLCLPDI_00320 | -
5-methyltetrahydropteroyltriglutamate-homocysteine S-methyltransferase | L-Homocysteine + 5-Methyltetrahydropteroyltri-L-glutamate → Tetrahydropteroyltri-L-glutamate + L-Methionine | cytosol | 2.1.1.14 | MBLCLPDI_02035 or MBLCLPDI_01208 | -
Homoserine O trans acetylase | Acetyl-CoA + L-Homoserine ⇌ O Acetyl L homoserine + Coenzyme A | cytosol | 2.3.1.31 | MBLCLPDI_01947 | -
Homoserine O-succinyltransferase | L-Homoserine + Succinyl-CoA → Coenzyme A + O-Succinyl-L-homoserine | cytosol | 2.3.1.46 | MBLCLPDI_01947 | -
L-methionine-S-oxide reductase | L-Methionine Sulfoxide + Reduced thioredoxin → H2O + L-Methionine + Oxidized thioredoxin | cytosol | 1.8.4.11, 1.8.4.13, 1.8.4.14 | (b3551_missing and b2582_missing) or (b2582_missing and MBLCLPDI_01332) or (b3781_missing and MBLCLPDI_01332) or (b3551_missing and b3781_missing) | -
L-methionine-R-sulfoxide reductase | L-methionine-R-sulfoxide + Reduced thioredoxin → H2O + L-Methionine + Oxidized thioredoxin | cytosol | 1.8.4.11, 1.8.4.13, 1.8.4.14 | (b1832_missing and b3781_missing) or (b2582_missing and MBLCLPDI_00204) or (b3781_missing and MBLCLPDI_00204) or (b1832_missing and b2582_missing) | -